One subsystem of iCN718 strain model 470.774, a genome-scale metabolic model of Acinetobacter baumannii strain 470.774: 3 reactions and 2 genes.

reaction | equation | compartment | EC | gene rule | PMID
Trehalose-6-phosphate hydrolase | H2O + Alpha,alpha'-Trehalose 6-phosphate -> D-Glucose 6-phosphate + D-Glucose | cytosol | 3.2.1.122, 3.2.1.93 | - | -
Alpha,alpha-trehalose-phosphate synthase (UDP-forming) | D-Glucose 6-phosphate + UDPglucose <-> H+ + Alpha,alpha'-Trehalose 6-phosphate + UDP C9H11N2O12P2 | cytosol | 2.4.1.15 | ABAYE3007 | -
Trehalose-phosphatase | H2O + Alpha,alpha'-Trehalose 6-phosphate -> Phosphate + Trehalose | cytosol | 3.1.3.12 | ABAYE3006 | -

Subsystem: Starch and sucrose metabolism